One subsystem of blankName (saracardoso/Metabolic_Models), a genome-scale metabolic model of Homo sapiens: 45 reactions and 44 genes.

- [protein]-L-serine + UDP-xylose -> H+ + UDP + Xyl-L-Ser-[protein] in the endoplasmic reticulum. MAR07200 (EC 2.4.2.26), encoded by XYLT2 or XYLT1. KEGG R05925; MetaNetX MNXR105263, MNXR109949.
- UDP-galactose + Xyl-L-Ser-[protein] -> Gal-Xyl-L-Ser-[protein] + H+ + UDP in the Golgi apparatus. MAR07202 (EC 2.4.1.133), encoded by B4GALT7. KEGG R05926; MetaNetX MNXR100017, MNXR109950.
- Gal-Xyl-L-Ser-[protein] + UDP-galactose -> Gal2-Xyl-L-Ser-[protein] + H+ + UDP in the Golgi apparatus. MAR07203 (EC 2.4.1.134), encoded by B3GALT6. KEGG R05927; MetaNetX MNXR100016.
- Gal2-Xyl-L-Ser-[protein] + UDP-glucuronate -> 3-beta-D-glucuronosyl-3-beta-D-galactosyl-4-beta-D-galactosyl-O-beta-D-xylosylprotein + H+ + UDP in the Golgi apparatus. MAR07205 (EC 2.4.1.135), encoded by B3GAT1 or B3GAT2 or B3GAT3. KEGG R05928; MetaNetX MNXR100174, MNXR108999.
- 3-beta-D-glucuronosyl-3-beta-D-galactosyl-4-beta-D-galactosyl-O-beta-D-xylosylprotein + UDP-N-acetyl-D-galactosamine -> chondroitin sulfate precursor (GalNAc-GlcA-(Gal)2-Xyl-L-Ser (protein)) + H+ + UDP in the Golgi apparatus. MAR07206 (EC 2.4.1.174), encoded by CSGALNACT1 or CSGALNACT2. KEGG R05929; MetaNetX MNXR109951, MNXR99995.
- chondroitin sulfate precursor (GalNAc-GlcA-(Gal)2-Xyl-L-Ser (protein)) + 2 PAPS -> chondroitin sulfate A (GalNAc4S-GlcA), B (IdoA2S-GalNAc4S), and E (GalNAc4,6diS-GlcA), precursor 1 + 2 H+ + 2 PAP in the Golgi apparatus. MAR07491 (EC 2.8.2.5, 2.8.2.35), encoded by CHST12 or CHST14 or CHST11 or CHST13. MetaNetX MNXR104173.
- chondroitin sulfate A (GalNAc4S-GlcA), B (IdoA2S-GalNAc4S), and E (GalNAc4,6diS-GlcA), precursor 1 + 2 PAPS -> chondroitin sulfate E (GalNAc4,6diS-GlcA), precursor 2 + 2 H+ + 2 PAP in the Golgi apparatus. MAR07492 (EC 2.8.2.17), encoded by CHST7. MetaNetX MNXR104197.
- chondroitin sulfate E (GalNAc4,6diS-GlcA), precursor 2 + UDP-glucuronate -> chondroitin sulfate E (GalNAc4,6diS-GlcA), precursor 3 + H+ + UDP in the Golgi apparatus. MAR07493 (EC 2.4.1.175, 2.4.1.226), encoded by CHPF2 or CHPF or CHSY1 or CHSY3. MetaNetX MNXR100169.
- chondroitin sulfate E (GalNAc4,6diS-GlcA), precursor 3 + UDP-N-acetylglucosamine -> chondroitin sulfate E (GalNAc4,6diS-GlcA), precursor 4 + H+ + UDP in the Golgi apparatus. MAR07494 (EC 2.4.1.226), encoded by CHPF or CHSY1 or CSGALNACT1 or CSGALNACT2 or CHSY3. MetaNetX MNXR100000.
- chondroitin sulfate E (GalNAc4,6diS-GlcA), precursor 4 + PAPS -> chondroitin sulfate E (GalNAc4,6diS-GlcA), precursor 5a + H+ + PAP in the Golgi apparatus. MAR07551, encoded by CHST12 or CHST14 or CHST11 or CHST13. MetaNetX MNXR104175.
- chondroitin sulfate E (GalNAc4,6diS-GlcA), precursor 5a + PAPS -> chondroitin sulfate E (GalNAc4,6diS-GlcA) proteoglycan + H+ + PAP in the Golgi apparatus. MAR07553 (EC 2.8.2.17), encoded by CHST7. MetaNetX MNXR104198.
- chondroitin sulfate E (GalNAc4,6diS-GlcA), precursor 4 + PAPS -> chondroitin sulfate E (GalNAc4,6diS-GlcA), precursor 5b + H+ + PAP in the Golgi apparatus. MAR07552 (EC 2.8.2.17, 2.8.2.33), encoded by CHST3 or CHST7 or CHST15. MetaNetX MNXR104199. Closed in the default model.
- chondroitin sulfate E (GalNAc4,6diS-GlcA), precursor 5b + PAPS -> chondroitin sulfate E (GalNAc4,6diS-GlcA) proteoglycan + H+ + PAP in the Golgi apparatus. MAR07554, no gene assigned. PMID 10956661. MetaNetX MNXR104177. Closed in the default model.
- chondroitin sulfate A (GalNAc4S-GlcA), B (IdoA2S-GalNAc4S), and E (GalNAc4,6diS-GlcA), precursor 1 + UDP-glucuronate -> chondroitin sulfate A (GalNAc4S-GlcA) and B (IdoA2S-GalNAc4S), precursor 2 + H+ + UDP in the Golgi apparatus. MAR07495 (EC 2.4.1.175, 2.4.1.226), encoded by CHPF2 or CHPF or CHSY1 or CHSY3. MetaNetX MNXR100166. Closed in the default model.
- chondroitin sulfate A (GalNAc4S-GlcA) and B (IdoA2S-GalNAc4S), precursor 2 + UDP-N-acetylglucosamine -> chondroitin sulfate A (GalNAc4S-GlcA) and B (IdoA2S-GalNAc4S), precursor 3 + H+ + UDP in the Golgi apparatus. MAR07496 (EC 2.4.1.226), encoded by CHPF or CHSY1 or CSGALNACT1 or CSGALNACT2 or CHSY3. MetaNetX MNXR99997. Closed in the default model.
- chondroitin sulfate A (GalNAc4S-GlcA) and B (IdoA2S-GalNAc4S), precursor 3 -> chondroitin sulfate B (IdoA2S-GalNAc4S), precursor 4 in the Golgi apparatus. MAR07497, no gene assigned. MetaNetX MNXR100164. Closed in the default model.
- chondroitin sulfate B (IdoA2S-GalNAc4S), precursor 4 + PAPS -> chondroitin sulfate B (IdoA2S-GalNAc4s), precursor 5 + H+ + PAP in the Golgi apparatus. MAR07509 (EC 2.8.2.5, 2.8.2.35), encoded by CHST12 or CHST14 or CHST11 or CHST13. MetaNetX MNXR104178. Closed in the default model.
- chondroitin sulfate B (IdoA2S-GalNAc4s), precursor 5 + PAPS -> chondroitin sulfate B - dermatan sulfate (IdoA2S-GalNAc4S) proteoglycan + H+ + PAP in the Golgi apparatus. MAR07510 (EC 5.1.3.19, 2.8.2.-), encoded by DSE or UST. MetaNetX MNXR104157. Closed in the default model.
- chondroitin sulfate A (GalNAc4S-GlcA) and B (IdoA2S-GalNAc4S), precursor 3 + PAPS -> chondroitin sulfate A (GalNAc4S-GlcA) proteoglycan + H+ + PAP in the Golgi apparatus. MAR07498, encoded by CHST12 or CHST14 or CHST11 or CHST13. MetaNetX MNXR104174. Closed in the default model.
- chondroitin sulfate precursor (GalNAc-GlcA-(Gal)2-Xyl-L-Ser (protein)) + 2 PAPS -> chondroitin sulfate C (GalNAc6S-GlcA) and D (GlcNAc6S-GlcA2S), precursor 1 + 2 H+ + 2 PAP in the Golgi apparatus. MAR07519 (EC 2.8.2.17, 2.8.2.33), encoded by CHST3 or CHST7 or CHST15. MetaNetX MNXR104193.
- chondroitin sulfate C (GalNAc6S-GlcA) and D (GlcNAc6S-GlcA2S), precursor 1 + 2 PAPS -> chondroitin sulfate E (GalNAc4,6diS-GlcA), precursor 2 + 2 H+ + 2 PAP in the Golgi apparatus. MAR07490, no gene assigned. MetaNetX MNXR104176. Closed in the default model.
- chondroitin sulfate C (GalNAc6S-GlcA) and D (GlcNAc6S-GlcA2S), precursor 1 + UDP-glucuronate -> chondroitin sulfate C (GalNAc6S-GlcA), precursor 2 + H+ + UDP in the Golgi apparatus. MAR07520 (EC 2.4.1.175, 2.4.1.226), encoded by CHPF2 or CHPF or CHSY1 or CHSY3. MetaNetX MNXR100167. Closed in the default model.
- chondroitin sulfate C (GalNAc6S-GlcA), precursor 2 + UDP-N-acetylglucosamine -> chondroitin sulfate C (GalNAc6S-GlcA), precursor 3 + H+ + UDP in the Golgi apparatus. MAR07521 (EC 2.4.1.226), encoded by CHPF or CHSY1 or CSGALNACT1 or CSGALNACT2 or CHSY3. MetaNetX MNXR99998. Closed in the default model.
- chondroitin sulfate C (GalNAc6S-GlcA), precursor 3 + PAPS -> chondroitin sulfate C (GalNAc6S-GlcA) proteoglycan + H+ + PAP in the Golgi apparatus. MAR07522 (EC 2.8.2.17, 2.8.2.33), encoded by CHST3 or CHST7 or CHST15. MetaNetX MNXR104195. Closed in the default model.
- chondroitin sulfate C (GalNAc6S-GlcA) and D (GlcNAc6S-GlcA2S), precursor 1 + PAPS -> chondroitin sulfate D (GlcNAc6S-GlcA2S) precursor 2 + H+ + PAP in the Golgi apparatus. MAR07534 (EC 2.8.2.-), encoded by UST. MetaNetX MNXR104155.
- chondroitin sulfate D (GlcNAc6S-GlcA2S) precursor 2 + UDP-glucuronate -> chondroitin sulfate D (GlcNAc6S-GlcA2S), precursor 3 + H+ + UDP in the Golgi apparatus. MAR07535 (EC 2.4.1.175, 2.4.1.226), encoded by CHPF2 or CHPF or CHSY1 or CHSY3. MetaNetX MNXR100168.
- chondroitin sulfate D (GlcNAc6S-GlcA2S), precursor 3 + UDP-N-acetylglucosamine -> chondroitin sulfate D (GlcNAc6S-GlcA2S), precursor 4 + H+ + UDP in the Golgi apparatus. MAR07536 (EC 2.4.1.226), encoded by CHPF or CHSY1 or CSGALNACT1 or CSGALNACT2 or CHSY3. MetaNetX MNXR99999.
- chondroitin sulfate D (GlcNAc6S-GlcA2S), precursor 4 + PAPS -> chondroitin sulfate D (GlcNAc6S-GlcA2S), precursor 5 + H+ + PAP in the Golgi apparatus. MAR07537 (EC 2.8.2.17, 2.8.2.33), encoded by CHST3 or CHST7 or CHST15. MetaNetX MNXR104196.
- chondroitin sulfate D (GlcNAc6S-GlcA2S), precursor 5 + PAPS -> chondroitin sulfate D (GlcNAc6S-GlcA2S) proteoglycan + H+ + PAP in the Golgi apparatus. MAR07538 (EC 2.8.2.-), encoded by UST. MetaNetX MNXR104156.
- 3-beta-D-glucuronosyl-3-beta-D-galactosyl-4-beta-D-galactosyl-O-beta-D-xylosylprotein + UDP-N-acetylglucosamine -> H+ + heparan sulfate, precursor 1 + UDP in the Golgi apparatus. MAR07207 (EC 2.4.1.223), encoded by EXTL3 or EXTL2. KEGG R05930; MetaNetX MNXR100200, MNXR109952.
- heparan sulfate, precursor 1 + UDP-glucuronate -> H+ + heparan sulfate, precursor 2 + UDP in the Golgi apparatus. MAR07208 (EC 2.4.1.224, 2.4.1.225), encoded by EXT2 and EXT1. MetaNetX MNXR100170.
- heparan sulfate, precursor 2 + UDP-N-acetylglucosamine -> H+ + heparan sulfate, precursor 3 + UDP in the Golgi apparatus. MAR07209 (EC 2.4.1.223, 2.4.1.224, 2.4.1.225), encoded by (EXT2 and EXT1) or EXTL3 or EXTL1. MetaNetX MNXR100202.
- heparan sulfate, precursor 3 + UDP-glucuronate -> H+ + heparan sulfate, precursor 4 + UDP in the Golgi apparatus. MAR07210 (EC 2.4.1.224, 2.4.1.225), encoded by EXT2 and EXT1. MetaNetX MNXR100171.
- heparan sulfate, precursor 4 + UDP-N-acetylglucosamine -> H+ + heparan sulfate, precursor 5 + UDP in the Golgi apparatus. MAR07211 (EC 2.4.1.223, 2.4.1.224, 2.4.1.225), encoded by (EXT2 and EXT1) or EXTL3 or EXTL1. MetaNetX MNXR100203.
- heparan sulfate, precursor 5 + UDP-glucuronate -> H+ + heparan sulfate, precursor 6 + UDP in the Golgi apparatus. MAR07212 (EC 2.4.1.224, 2.4.1.225), encoded by EXT2 and EXT1. MetaNetX MNXR100172.
- heparan sulfate, precursor 6 + UDP-N-acetylglucosamine -> H+ + heparan sulfate, precursor 7 + UDP in the Golgi apparatus. MAR07213 (EC 2.4.1.223, 2.4.1.224, 2.4.1.225), encoded by (EXT2 and EXT1) or EXTL3 or EXTL1. MetaNetX MNXR100204.
- heparan sulfate, precursor 7 + UDP-glucuronate -> H+ + heparan sulfate, precursor 8 + UDP in the Golgi apparatus. MAR07214 (EC 2.4.1.224, 2.4.1.225), encoded by EXT2 and EXT1. MetaNetX MNXR100173.
- heparan sulfate, precursor 8 + UDP-N-acetylglucosamine -> H+ + heparan sulfate, precursor 9 + UDP in the Golgi apparatus. MAR07215 (EC 2.4.1.223, 2.4.1.224, 2.4.1.225), encoded by (EXT2 and EXT1) or EXTL3 or EXTL1. MetaNetX MNXR100205.
- 4 H2O + heparan sulfate, precursor 9 + 4 PAPS -> 4 acetate + 4 H+ + heparan sulfate, precursor 10 + 4 PAP in the Golgi apparatus. MAR07216 (EC 2.8.2.8), encoded by NDST1 or NDST4 or NDST3 or NDST2 or ENSG00000272916. MetaNetX MNXR100194.
- heparan sulfate, precursor 10 -> heparan sulfate, precursor 11 in the Golgi apparatus. MAR07217 (EC 5.1.3.17), encoded by GLCE. KEGG R04389; MetaNetX MNXR100165, MNXR108860.
- heparan sulfate, precursor 11 + 2 PAPS -> 2 H+ + heparan sulfate, precursor 12 + 2 PAP in the Golgi apparatus. MAR07218 (EC 2.8.2.-), encoded by HS2ST1. MetaNetX MNXR104158.
- heparan sulfate, precursor 12 + 3 PAPS -> 3 H+ + heparan sulfate, precursor 13 + 3 PAP in the Golgi apparatus. MAR07219 (EC 2.8.2.-), encoded by HS6ST1 or HS6ST2 or HS6ST3. MetaNetX MNXR104200.
- heparan sulfate, precursor 13 + PAPS -> H+ + heparan sulfate, precursor 14 + PAP in the Golgi apparatus. MAR07220 (EC 2.8.2.23), encoded by HS3ST1 or HS3ST4 or HS3ST5. MetaNetX MNXR104165.
- heparan sulfate, precursor 14 + PAPS -> H+ + heparan sulfate, precursor 15 + PAP in the Golgi apparatus. MAR07221 (EC 2.8.2.23, 2.8.2.29), encoded by HS3ST2 or HS3ST4 or HS3ST5. MetaNetX MNXR104166.
- heparan sulfate, precursor 15 + PAPS -> H+ + heparan sulfate proteoglycan + PAP in the Golgi apparatus. MAR07222 (EC 2.8.2.23, 2.8.2.30), encoded by HS3ST1 or HS3ST3B1 or HS3ST3A1 or HS3ST6 or HS3ST4 or HS3ST5. MetaNetX MNXR104167.

Genes: XYLT2, XYLT1, B4GALT7, B3GALT6, B3GAT1, B3GAT2, B3GAT3, CSGALNACT1, CSGALNACT2, EXTL3, EXTL2, EXT2, EXT1, EXTL1, NDST1, NDST4, NDST3, NDST2, ENSG00000272916, GLCE, HS2ST1, HS6ST1, HS6ST2, HS6ST3, HS3ST1, HS3ST4, HS3ST5, HS3ST2, HS3ST3B1, HS3ST3A1, HS3ST6, CHST12, CHST14, CHST11, CHST13, CHST7, CHPF2, CHPF, CHSY1, CHSY3, DSE, UST, CHST3, CHST15

Subsystem: Chondroitin / heparan sulfate biosynthesis